One subsystem of Generated by homology with MetaCyc database (JunGeng/Microbiota-D3), a genome-scale metabolic model of Phocaeicola plebeius DSM 17135: 5 reactions and 5 genes.

1. hydroxypyruvate reductase;hydroxypyruvate oxidoreductase;hydroxypyruvate reductase Me, EC 1.1.1.81
   (R)-glycerate + NAD(P)+ ⇌ NADH-P-OR-NOP + hydroxypyruvate + H+  (system)
   Genes: BACPLE_RS13450 [WP_007562900.1]

2. serine hydroxymethyltransferase;5,10-methylenetetrahydrofolate:glycine hydroxymethyltransferase, EC 2.1.2.1
   L-serine + H4PteGlun ⇌ glycine + (-)CH2H4folate + H2O  (system)
   Genes: glyA [WP_007560511.1]

3. glycerate 2-kinase, EC 2.7.1.165
   ATP + (R)-glycerate → 2-phospho-D-glycerate + ADP + H+  (system)
   Genes: BACPLE_RS02770 [WP_007558728.1]

4. 2,3-bisphosphoglycerate-dependent phosphoglycerate mutase, EC 5.4.2.11
   2-phospho-D-glycerate ⇌ 3-phospho-D-glycerate  (system)
   Genes: gpmA [WP_004295282.1]

5. enolase;phosphoglycerate enolase;phosphopyruvate hydratase, EC 4.2.1.11
   2-phospho-D-glycerate ⇌ phosphoenolpyruvate + H2O  (system)
   Genes: eno [WP_007559646.1]

Genes: BACPLE_RS13450, glyA, gpmA, BACPLE_RS02770, eno

Subsystem: formaldehyde assimilation I (serine pathway)